# Histidine Biosynthesis (SMP0644493)

Organism: Megamonas funiformis YIT 11815
Category: Metabolite Pathway / Metabolic
Propagated by homology from SMP0000830

## Description
Histidine biosynthesis starts with a product of PRPP biosynthesis pathway, phosphoribosyl pyrophosphate which interacts with a hydrogen ion through an ATP phosphoribosyltransferase resulting in an pyrophosphate and a phosphoribosyl-ATP. The phosphoribosyl-ATP interacts with water through a phosphoribosyl-AMP cyclohydrolase / phosphoribosyl-ATP pyrophosphatase resulting in the release of pyrophosphate, hydrogen ion and a phosphoribosyl-AMP. The same enzyme proceeds to interact with phosphoribosyl-AMP and water resulting in a 1-(5'-Phosphoribosyl)-5-amino-4-imidazolecarboxamide. The product is then isomerized by a N-(5'-phospho-L-ribosyl-formimino)-5-amino-1-(5'-phosphoribosyl)-4-imidazolecarboxamide isomerase resulting in a PhosphoribosylformiminoAICAR-phosphate, which reacts with L-glutamine through an imidazole glycerol phosphate synthase resulting in a L-glutamic acid, hydrogen ion, 5-aminoimidazole-4-carboxamide and a D-erythro-imidazole-glycerol-phosphate. D-erythro-imidazole-glycerol-phosphate reacts with a imidazoleglycerol-phosphate dehydratase / histidinol-phosphatase, dehydrating the compound and resulting in a imidazole acetol-phosphate. Next, imidazole acetol-phosphate reacts with L-glutamic acid through a histidinol-phosphate aminotransferase, releasing oxoglutaric acid and L-histidinol-phosphate. The latter compound interacts with water and a imidazoleglycerol-phosphate dehydratase / histidinol-phosphatase resulting in L-histidinol and phosphate. L-histidinol interacts with a NAD-driven histidinol dehydrogenase resulting in a Histidinal. Histidinal in turn reacts with water in a NAD driven histidinal dehydrogenase resulting in L-Histidine. L-Histidine then represses ATP phosphoribosyltransferase, regulation its own biosynthesis.